A KEGG organism pathway
Organism: Taylorella asinigenitalis 14/45 (Prokaryotes > Bacteria > Betaproteobacteria > Taylorella) (part 1 of 4)
Genes are placed on KEGG's reference pathway by orthology. The organism may not use every step.

## Reaction sequence 1
1. Acetyl-[acyl-carrier protein] + Malonyl-[acyl-carrier protein] <=> Acetoacetyl-[acp]. Acetyl-[acyl-carrier protein] + Malonyl-[acyl-carrier protein] <=> Acetoacetyl-[acp] + CO2 + Acyl-carrier protein (R04355, EC 2.3.1.179). Catalysed by 3-oxoacyl-[acyl-carrier-protein] synthase II: fabF (KUM_0568).
2. Acetoacetyl-[acp] <=> (3R)-3-Hydroxybutanoyl-[acyl-carrier protein]. (3R)-3-Hydroxybutanoyl-[acyl-carrier protein] + NADP+ <=> Acetoacetyl-[acp] + NADPH + H+ (R04533, EC 1.1.1.100). Catalysed by 3-oxoacyl-[acyl-carrier protein] reductase: fabG (KUM_0566).
3. (3R)-3-Hydroxybutanoyl-[acyl-carrier protein] <=> But-2-enoyl-[acyl-carrier protein]. (3R)-3-Hydroxybutanoyl-[acyl-carrier protein] <=> But-2-enoyl-[acyl-carrier protein] + H2O (R04428, EC 4.2.1.59). Catalysed by 3-hydroxyacyl-[acyl-carrier-protein] dehydratase: fabZ (KUM_0093).
4. But-2-enoyl-[acyl-carrier protein] <=> Butyryl-[acp]. Butyryl-[acp] + NAD+ <=> But-2-enoyl-[acyl-carrier protein] + NADH + H+ (R04429, EC 1.3.1.9). Catalysed by enoyl-[acyl-carrier protein] reductase I: envM (KUM_1308). Alternatively: Butyryl-[acp] + NADP+ <=> But-2-enoyl-[acyl-carrier protein] + NADPH + H+ (R04430, EC 1.3.1.10). Catalysed by enoyl-[acyl-carrier protein] reductase I: envM.
5. Butyryl-[acp] + Malonyl-[acyl-carrier protein] <=> 3-Oxohexanoyl-[acp]. Butyryl-[acp] + Malonyl-[acyl-carrier protein] <=> 3-Oxohexanoyl-[acp] + CO2 + Acyl-carrier protein (R04952, EC 2.3.1.179). Catalysed by 3-oxoacyl-[acyl-carrier-protein] synthase II: fabF.
6. 3-Oxohexanoyl-[acp] <=> (3R)-3-Hydroxyhexanoyl-[acyl-carrier protein]. (3R)-3-Hydroxyhexanoyl-[acyl-carrier protein] + NADP+ <=> 3-Oxohexanoyl-[acp] + NADPH + H+ (R04953, EC 1.1.1.100). Catalysed by 3-oxoacyl-[acyl-carrier protein] reductase: fabG.
7. (3R)-3-Hydroxyhexanoyl-[acyl-carrier protein] <=> trans-Hex-2-enoyl-[acp]. (3R)-3-Hydroxyhexanoyl-[acyl-carrier protein] <=> trans-Hex-2-enoyl-[acp] + H2O (R04954, EC 4.2.1.59). Catalysed by 3-hydroxyacyl-[acyl-carrier-protein] dehydratase: fabZ.
8. trans-Hex-2-enoyl-[acp] <=> Hexanoyl-[acp]. Hexanoyl-[acp] + NAD+ <=> trans-Hex-2-enoyl-[acp] + NADH + H+ (R04955, EC 1.3.1.9). Catalysed by enoyl-[acyl-carrier protein] reductase I: envM. Alternatively: Hexanoyl-[acp] + NADP+ <=> trans-Hex-2-enoyl-[acp] + NADPH + H+ (R04956, EC 1.3.1.10). Catalysed by enoyl-[acyl-carrier protein] reductase I: envM.
9. Hexanoyl-[acp] + Malonyl-[acyl-carrier protein] <=> 3-Oxooctanoyl-[acp]. Hexanoyl-[acp] + Malonyl-[acyl-carrier protein] <=> 3-Oxooctanoyl-[acp] + CO2 + Acyl-carrier protein (R04957, EC 2.3.1.179). Catalysed by 3-oxoacyl-[acyl-carrier-protein] synthase II: fabF.
10. 3-Oxooctanoyl-[acp] <=> (3R)-3-Hydroxyoctanoyl-[acyl-carrier protein]. (3R)-3-Hydroxyoctanoyl-[acyl-carrier protein] + NADP+ <=> 3-Oxooctanoyl-[acp] + NADPH + H+ (R04536, EC 1.1.1.100). Catalysed by 3-oxoacyl-[acyl-carrier protein] reductase: fabG.
11. (3R)-3-Hydroxyoctanoyl-[acyl-carrier protein] <=> trans-Oct-2-enoyl-[acp]. (3R)-3-Hydroxyoctanoyl-[acyl-carrier protein] <=> trans-Oct-2-enoyl-[acp] + H2O (R04537, EC 4.2.1.59). Catalysed by 3-hydroxyacyl-[acyl-carrier-protein] dehydratase: fabZ.
12. trans-Oct-2-enoyl-[acp] <=> Octanoyl-[acp]. Octanoyl-[acp] + NAD+ <=> trans-Oct-2-enoyl-[acp] + NADH + H+ (R04958, EC 1.3.1.9). Catalysed by enoyl-[acyl-carrier protein] reductase I: envM. Alternatively: Octanoyl-[acp] + NADP+ <=> trans-Oct-2-enoyl-[acp] + NADPH + H+ (R04959, EC 1.3.1.10). Catalysed by enoyl-[acyl-carrier protein] reductase I: envM.
13. Octanoyl-[acp] + Malonyl-[acyl-carrier protein] <=> 3-Oxodecanoyl-[acp]. Octanoyl-[acp] + Malonyl-[acyl-carrier protein] <=> 3-Oxodecanoyl-[acp] + CO2 + Acyl-carrier protein (R04960, EC 2.3.1.179). Catalysed by 3-oxoacyl-[acyl-carrier-protein] synthase II: fabF.
14. 3-Oxodecanoyl-[acp] <=> (3R)-3-Hydroxydecanoyl-[acyl-carrier protein]. (3R)-3-Hydroxydecanoyl-[acyl-carrier protein] + NADP+ <=> 3-Oxodecanoyl-[acp] + NADPH (R04534, EC 1.1.1.100). Catalysed by 3-oxoacyl-[acyl-carrier protein] reductase: fabG.
15. (3R)-3-Hydroxydecanoyl-[acyl-carrier protein] <=> trans-Dec-2-enoyl-[acp]. (3R)-3-Hydroxydecanoyl-[acyl-carrier protein] <=> trans-Dec-2-enoyl-[acp] + H2O (R04535, EC 4.2.1.59). Catalysed by 3-hydroxyacyl-[acyl-carrier-protein] dehydratase: fabZ.
16. trans-Dec-2-enoyl-[acp] <=> Decanoyl-[acp]. Decanoyl-[acp] + NAD+ <=> trans-Dec-2-enoyl-[acp] + NADH + H+ (R04961, EC 1.3.1.9). Catalysed by enoyl-[acyl-carrier protein] reductase I: envM. Alternatively: Decanoyl-[acp] + NADP+ <=> trans-Dec-2-enoyl-[acp] + NADPH + H+ (R04962, EC 1.3.1.10). Catalysed by enoyl-[acyl-carrier protein] reductase I: envM.
17. Decanoyl-[acp] + Malonyl-[acyl-carrier protein] <=> 3-Oxododecanoyl-[acp]. Decanoyl-[acp] + Malonyl-[acyl-carrier protein] <=> 3-Oxododecanoyl-[acp] + CO2 + Acyl-carrier protein (R04963, EC 2.3.1.179). Catalysed by 3-oxoacyl-[acyl-carrier-protein] synthase II: fabF.
18. 3-Oxododecanoyl-[acp] <=> (3R)-3-Hydroxydodecanoyl-[acyl-carrier protein]. (3R)-3-Hydroxydodecanoyl-[acyl-carrier protein] + NADP+ <=> 3-Oxododecanoyl-[acp] + NADPH + H+ (R04964, EC 1.1.1.100). Catalysed by 3-oxoacyl-[acyl-carrier protein] reductase: fabG.
19. (3R)-3-Hydroxydodecanoyl-[acyl-carrier protein] <=> trans-Dodec-2-enoyl-[acp]. (3R)-3-Hydroxydodecanoyl-[acyl-carrier protein] <=> trans-Dodec-2-enoyl-[acp] + H2O (R04965, EC 4.2.1.59). Catalysed by 3-hydroxyacyl-[acyl-carrier-protein] dehydratase: fabZ.
20. trans-Dodec-2-enoyl-[acp] <=> Dodecanoyl-[acyl-carrier protein]. Dodecanoyl-[acyl-carrier protein] + NAD+ <=> trans-Dodec-2-enoyl-[acp] + NADH + H+ (R04724, EC 1.3.1.9). Catalysed by enoyl-[acyl-carrier protein] reductase I: envM. Alternatively: Dodecanoyl-[acyl-carrier protein] + NADP+ <=> trans-Dodec-2-enoyl-[acp] + NADPH + H+ (R04725, EC 1.3.1.10). Catalysed by enoyl-[acyl-carrier protein] reductase I: envM.
21. Dodecanoyl-[acyl-carrier protein] + Malonyl-[acyl-carrier protein] <=> 3-Oxotetradecanoyl-[acp]. Dodecanoyl-[acyl-carrier protein] + Malonyl-[acyl-carrier protein] <=> 3-Oxotetradecanoyl-[acp] + CO2 + Acyl-carrier protein (R04726, EC 2.3.1.179). Catalysed by 3-oxoacyl-[acyl-carrier-protein] synthase II: fabF.
22. 3-Oxotetradecanoyl-[acp] <=> (3R)-3-Hydroxytetradecanoyl-[acyl-carrier protein]. (3R)-3-Hydroxytetradecanoyl-[acyl-carrier protein] + NADP+ <=> 3-Oxotetradecanoyl-[acp] + NADPH + H+ (R04566, EC 1.1.1.100). Catalysed by 3-oxoacyl-[acyl-carrier protein] reductase: fabG.
23. (3R)-3-Hydroxytetradecanoyl-[acyl-carrier protein] <=> trans-Tetradec-2-enoyl-[acp]. (3R)-3-Hydroxytetradecanoyl-[acyl-carrier protein] <=> trans-Tetradec-2-enoyl-[acp] + H2O (R04568, EC 4.2.1.59). Catalysed by 3-hydroxyacyl-[acyl-carrier-protein] dehydratase: fabZ.
24. trans-Tetradec-2-enoyl-[acp] <=> Tetradecanoyl-[acp]. Tetradecanoyl-[acp] + NAD+ <=> trans-Tetradec-2-enoyl-[acp] + NADH + H+ (R04966, EC 1.3.1.9). Catalysed by enoyl-[acyl-carrier protein] reductase I: envM. Alternatively: Tetradecanoyl-[acp] + NADP+ <=> trans-Tetradec-2-enoyl-[acp] + NADPH + H+ (R04967, EC 1.3.1.10). Catalysed by enoyl-[acyl-carrier protein] reductase I: envM.
25. Tetradecanoyl-[acp] + Malonyl-[acyl-carrier protein] <=> 3-Oxohexadecanoyl-[acp]. Tetradecanoyl-[acp] + Malonyl-[acyl-carrier protein] <=> 3-Oxohexadecanoyl-[acp] + CO2 + Acyl-carrier protein (R04968, EC 2.3.1.179). Catalysed by 3-oxoacyl-[acyl-carrier-protein] synthase II: fabF.
26. 3-Oxohexadecanoyl-[acp] <=> (3R)-3-Hydroxypalmitoyl-[acyl-carrier protein]. (3R)-3-Hydroxypalmitoyl-[acyl-carrier protein] + NADP+ <=> 3-Oxohexadecanoyl-[acp] + NADPH + H+ (R04543, EC 1.1.1.100). Catalysed by 3-oxoacyl-[acyl-carrier protein] reductase: fabG.
27. (3R)-3-Hydroxypalmitoyl-[acyl-carrier protein] <=> trans-Hexadec-2-enoyl-[acp]. (3R)-3-Hydroxypalmitoyl-[acyl-carrier protein] <=> trans-Hexadec-2-enoyl-[acp] + H2O (R04544, EC 4.2.1.59). Catalysed by 3-hydroxyacyl-[acyl-carrier-protein] dehydratase: fabZ.
28. trans-Hexadec-2-enoyl-[acp] <=> Hexadecanoyl-[acp]. Hexadecanoyl-[acp] + NAD+ <=> trans-Hexadec-2-enoyl-[acp] + NADH + H+ (R04969, EC 1.3.1.9). Catalysed by enoyl-[acyl-carrier protein] reductase I: envM. Alternatively: Hexadecanoyl-[acp] + NADP+ <=> trans-Hexadec-2-enoyl-[acp] + NADPH + H+ (R04970, EC 1.3.1.10). Catalysed by enoyl-[acyl-carrier protein] reductase I: envM.

## Reaction sequence 2
1. Acetyl-CoA + Oxaloacetate <=> Citrate. Citrate + CoA <=> Acetyl-CoA + H2O + Oxaloacetate (R00351, EC 2.3.3.1). Catalysed by citrate synthase: gltA (KUM_0435).
2. Citrate <=> Isocitrate. Citrate <=> cis-Aconitate + H2O (R01325, EC 4.2.1.3). Catalysed by aconitate hydratase 2 / 2-methylisocitrate dehydratase: acnB (KUM_0364). Then: Isocitrate <=> cis-Aconitate + H2O (R01900, EC 4.2.1.3). Catalysed by aconitate hydratase 2 / 2-methylisocitrate dehydratase: acnB. Alternatively: Citrate <=> Isocitrate (R01324, EC 4.2.1.3). Catalysed by aconitate hydratase 2 / 2-methylisocitrate dehydratase: acnB.
3. Isocitrate <=> 2-Oxoglutarate. Isocitrate + NADP+ <=> Oxalosuccinate + NADPH + H+ (R01899, EC 1.1.1.42). Catalysed by isocitrate dehydrogenase: icd (KUM_0491). Then: Oxalosuccinate <=> 2-Oxoglutarate + CO2 (R00268, EC 1.1.1.42). Catalysed by isocitrate dehydrogenase: icd. Alternatively: Isocitrate + NADP+ <=> 2-Oxoglutarate + CO2 + NADPH + H+ (R00267, EC 1.1.1.42). Catalysed by isocitrate dehydrogenase: icd.
4. 2-Oxoglutarate + Enzyme N6-(lipoyl)lysine => [Dihydrolipoyllysine-residue succinyltransferase] S-succinyldihydrolipoyllysine. 2-Oxoglutarate + Thiamin diphosphate <=> 3-Carboxy-1-hydroxypropyl-ThPP + CO2 (R00621, EC 1.2.4.2). Catalysed by 2-oxoglutarate dehydrogenase E1 component: sucA (KUM_0461). Then: 3-Carboxy-1-hydroxypropyl-ThPP + Enzyme N6-(lipoyl)lysine <=> [Dihydrolipoyllysine-residue succinyltransferase] S-succinyldihydrolipoyllysine + Thiamin diphosphate (R03316, EC 1.2.4.2). Catalysed by 2-oxoglutarate dehydrogenase E1 component: sucA. Alternatively: 2-Oxoglutarate + Enzyme N6-(lipoyl)lysine <=> [Dihydrolipoyllysine-residue succinyltransferase] S-succinyldihydrolipoyllysine + CO2 (R01700, EC 1.2.4.2). Catalysed by 2-oxoglutarate dehydrogenase E1 component: sucA.
5. [Dihydrolipoyllysine-residue succinyltransferase] S-succinyldihydrolipoyllysine => Succinyl-CoA + Enzyme N6-(dihydrolipoyl)lysine. Succinyl-CoA + Enzyme N6-(dihydrolipoyl)lysine <=> CoA + [Dihydrolipoyllysine-residue succinyltransferase] S-succinyldihydrolipoyllysine (R02570, EC 2.3.1.61). Catalysed by 2-oxoglutarate dehydrogenase E2 component (dihydrolipoamide succinyltransferase): KUM_0462.
6. Enzyme N6-(dihydrolipoyl)lysine <=> Enzyme N6-(lipoyl)lysine. Enzyme N6-(dihydrolipoyl)lysine + NAD+ <=> Enzyme N6-(lipoyl)lysine + NADH + H+ (R07618, EC 1.8.1.4). Catalysed by dihydrolipoyl dehydrogenase: lpdA (KUM_0115), odhL (KUM_0463).
7. Succinyl-CoA <=> Succinate. ATP + Succinate + CoA <=> ADP + Orthophosphate + Succinyl-CoA (R00405, EC 6.2.1.5). Catalysed by succinyl-CoA synthetase alpha subunit: sucD (KUM_0810); succinyl-CoA synthetase beta subunit: sucCD (KUM_0811). Alternatively: Succinyl-CoA + Acetate <=> Acetyl-CoA + Succinate (R10343, EC 2.8.3.18). Catalysed by succinyl-CoA:acetate CoA-transferase: KUM_1211.
8. Succinate <=> Fumarate. Quinone + Succinate <=> Hydroquinone + Fumarate (R02164, EC 1.3.5.1). Catalysed by succinate dehydrogenase flavoprotein subunit: sdhA (KUM_0432); succinate dehydrogenase iron-sulfur subunit: sdhB (KUM_0433); succinate dehydrogenase cytochrome b subunit: sdhC (KUM_0430); succinate dehydrogenase membrane anchor subunit: sdhD (KUM_0431).
9. Fumarate <=> (S)-Malate. (S)-Malate <=> Fumarate + H2O (R01082, EC 4.2.1.2). Catalysed by fumarate hydratase, class I: fumA (KUM_0495).
10. (S)-Malate <=> Oxaloacetate. (S)-Malate + NAD+ <=> Oxaloacetate + NADH + H+ (R00342, EC 1.1.1.37). Catalysed by malate dehydrogenase: KUM_0429.

## Reaction sequence 3 (genes listed for only part of it)
1. GTP <=> Formamidopyrimidine nucleoside triphosphate. GTP + H2O <=> Formamidopyrimidine nucleoside triphosphate (R00428, EC 3.5.4.16). Catalysed by GTP cyclohydrolase IA: KUM_0971; GTP cyclohydrolase IB: KUM_0295.
2. Formamidopyrimidine nucleoside triphosphate <=> 2,5-Diaminopyrimidine nucleoside triphosphate. Formamidopyrimidine nucleoside triphosphate + H2O <=> 2,5-Diaminopyrimidine nucleoside triphosphate + Formate (R05046, EC 3.5.4.16). Catalysed by GTP cyclohydrolase IA: KUM_0971; GTP cyclohydrolase IB: KUM_0295.
3. 2,5-Diaminopyrimidine nucleoside triphosphate <=> 2,5-Diamino-6-(5'-triphosphoryl-3',4'-trihydroxy-2'-oxopentyl)-amino-4-oxopyrimidine (R05048, EC 3.5.4.16). Catalysed by GTP cyclohydrolase IA: KUM_0971; GTP cyclohydrolase IB: KUM_0295.
4. 2,5-Diamino-6-(5'-triphosphoryl-3',4'-trihydroxy-2'-oxopentyl)-amino-4-oxopyrimidine <=> 7,8-Dihydroneopterin 3'-triphosphate. 7,8-Dihydroneopterin 3'-triphosphate + H2O <=> 2,5-Diamino-6-(5'-triphosphoryl-3',4'-trihydroxy-2'-oxopentyl)-amino-4-oxopyrimidine (R04639, EC 3.5.4.16). Catalysed by GTP cyclohydrolase IA: KUM_0971; GTP cyclohydrolase IB: KUM_0295.
5. 7,8-Dihydroneopterin 3'-triphosphate <=> Dihydroneopterin phosphate. Reaction R04638. No gene is listed for this step.
6. Dihydroneopterin phosphate <=> 7,8-Dihydroneopterin. Reaction R04621. No gene is listed for this step.
  Alternative to steps 5-6: 7,8-Dihydroneopterin 3'-triphosphate <=> 7,8-Dihydroneopterin. 7,8-Dihydroneopterin 3'-triphosphate + 3 H2O <=> 7,8-Dihydroneopterin + 3 Orthophosphate (R04620, EC 3.1.3.1). Catalysed by alkaline phosphatase: KUM_1083.
7. 7,8-Dihydroneopterin <=> 6-(Hydroxymethyl)-7,8-dihydropterin. 7,8-Dihydroneopterin <=> Glycolaldehyde + 6-(Hydroxymethyl)-7,8-dihydropterin (R03504, EC 4.1.2.25). Catalysed by 7,8-dihydroneopterin aldolase/epimerase/oxygenase: folB (KUM_1319).
8. 6-(Hydroxymethyl)-7,8-dihydropterin <=> 6-Hydroxymethyl-7,8-dihydropterin diphosphate. ATP + 6-(Hydroxymethyl)-7,8-dihydropterin <=> AMP + 6-Hydroxymethyl-7,8-dihydropterin diphosphate (R03503, EC 2.7.6.3). Catalysed by 2-amino-4-hydroxy-6-hydroxymethyldihydropteridine diphosphokinase: FolK (KUM_0658).
9. From the product of step 7: 6-(Hydroxymethyl)-7,8-dihydropterin <=> Dihydropteroate. 6-(Hydroxymethyl)-7,8-dihydropterin + 4-Aminobenzoate <=> Dihydropteroate + H2O (R03066, EC 2.5.1.15). Catalysed by dihydropteroate synthase: folP (KUM_0683).
10. From the product of step 8: 6-Hydroxymethyl-7,8-dihydropterin diphosphate <=> Dihydropteroate. 6-Hydroxymethyl-7,8-dihydropterin diphosphate + 4-Aminobenzoate <=> Diphosphate + Dihydropteroate (R03067, EC 2.5.1.15). Catalysed by dihydropteroate synthase: folP.
11. Dihydropteroate <=> Dihydrofolate. ATP + Dihydropteroate + L-Glutamate <=> ADP + Orthophosphate + Dihydrofolate (R02237, EC 6.3.2.12, 6.3.2.17). Catalysed by dihydrofolate synthase / folylpolyglutamate synthase: folC (KUM_0113).
12. Dihydrofolate <=> Tetrahydrofolate. Tetrahydrofolate + NAD+ <=> Dihydrofolate + NADH + H+ (R00936, EC 1.5.1.3). Catalysed by dihydrofolate reductase: folA (KUM_1285). Alternatively: Tetrahydrofolate + NADP+ <=> Dihydrofolate + NADPH + H+ (R00939, EC 1.5.1.3). Catalysed by dihydrofolate reductase: folA.

## Reaction sequence 4
1. 5-Phospho-alpha-D-ribose 1-diphosphate + L-Glutamine <=> 5-Phosphoribosylamine. 5-Phosphoribosylamine + Diphosphate + L-Glutamate <=> L-Glutamine + 5-Phospho-alpha-D-ribose 1-diphosphate + H2O (R01072, EC 2.4.2.14). Catalysed by amidophosphoribosyltransferase: purF (KUM_0110).
2. 5-Phosphoribosylamine <=> 5'-Phosphoribosylglycinamide. ATP + 5-Phosphoribosylamine + Glycine <=> ADP + Orthophosphate + 5'-Phosphoribosylglycinamide (R04144, EC 6.3.4.13). Catalysed by phosphoribosylamine---glycine ligase: purD (KUM_1185).
3. 5'-Phosphoribosylglycinamide <=> 5'-Phosphoribosyl-N-formylglycinamide. 10-Formyltetrahydrofolate + 5'-Phosphoribosylglycinamide <=> Tetrahydrofolate + 5'-Phosphoribosyl-N-formylglycinamide (R04325, EC 2.1.2.2). Catalysed by phosphoribosylglycinamide formyltransferase 1: purN (KUM_0268).
4. 5'-Phosphoribosyl-N-formylglycinamide <=> 2-(Formamido)-N1-(5'-phosphoribosyl)acetamidine. ATP + 5'-Phosphoribosyl-N-formylglycinamide + L-Glutamine + H2O <=> ADP + Orthophosphate + 2-(Formamido)-N1-(5'-phosphoribosyl)acetamidine + L-Glutamate (R04463, EC 6.3.5.3). Catalysed by phosphoribosylformylglycinamidine synthase: KUM_0839.
5. 2-(Formamido)-N1-(5'-phosphoribosyl)acetamidine <=> Aminoimidazole ribotide. ATP + 2-(Formamido)-N1-(5'-phosphoribosyl)acetamidine <=> ADP + Orthophosphate + Aminoimidazole ribotide (R04208, EC 6.3.3.1). Catalysed by phosphoribosylformylglycinamidine cyclo-ligase: purM (KUM_0661).
6. Aminoimidazole ribotide <=> 5-Carboxyamino-1-(5-phospho-D-ribosyl)imidazole. ATP + Aminoimidazole ribotide + HCO3- <=> ADP + Orthophosphate + 5-Carboxyamino-1-(5-phospho-D-ribosyl)imidazole (R07404, EC 6.3.4.18). Catalysed by 5-(carboxyamino)imidazole ribonucleotide synthase: purK (KUM_1067).
7. 5-Carboxyamino-1-(5-phospho-D-ribosyl)imidazole <=> 1-(5-Phospho-D-ribosyl)-5-amino-4-imidazolecarboxylate (R07405, EC 5.4.99.18). Catalysed by 5-(carboxyamino)imidazole ribonucleotide mutase: purE (KUM_1066).
8. 1-(5-Phospho-D-ribosyl)-5-amino-4-imidazolecarboxylate <=> 1-(5'-Phosphoribosyl)-5-amino-4-(N-succinocarboxamide)-imidazole. ATP + 1-(5-Phospho-D-ribosyl)-5-amino-4-imidazolecarboxylate + L-Aspartate <=> ADP + Orthophosphate + 1-(5'-Phosphoribosyl)-5-amino-4-(N-succinocarboxamide)-imidazole (R04591, EC 6.3.2.6). Catalysed by phosphoribosylaminoimidazole-succinocarboxamide synthase: purC (KUM_1065).
9. 1-(5'-Phosphoribosyl)-5-amino-4-(N-succinocarboxamide)-imidazole <=> 1-(5'-Phosphoribosyl)-5-amino-4-imidazolecarboxamide. 1-(5'-Phosphoribosyl)-5-amino-4-(N-succinocarboxamide)-imidazole <=> Fumarate + 1-(5'-Phosphoribosyl)-5-amino-4-imidazolecarboxamide (R04559, EC 4.3.2.2). Catalysed by adenylosuccinate lyase: purB (KUM_1193).
10. 1-(5'-Phosphoribosyl)-5-amino-4-imidazolecarboxamide <=> 1-(5'-Phosphoribosyl)-5-formamido-4-imidazolecarboxamide. 10-Formyltetrahydrofolate + 1-(5'-Phosphoribosyl)-5-amino-4-imidazolecarboxamide <=> Tetrahydrofolate + 1-(5'-Phosphoribosyl)-5-formamido-4-imidazolecarboxamide (R04560, EC 2.1.2.3). Catalysed by phosphoribosylaminoimidazolecarboxamide formyltransferase / IMP cyclohydrolase: purH (KUM_0643).
11. 1-(5'-Phosphoribosyl)-5-formamido-4-imidazolecarboxamide <=> IMP. IMP + H2O <=> 1-(5'-Phosphoribosyl)-5-formamido-4-imidazolecarboxamide (R01127, EC 3.5.4.10). Catalysed by phosphoribosylaminoimidazolecarboxamide formyltransferase / IMP cyclohydrolase: purH.

## Reaction sequence 5
1. L-Aspartate <=> 4-Phospho-L-aspartate. ATP + L-Aspartate <=> ADP + 4-Phospho-L-aspartate (R00480, EC 2.7.2.4). Catalysed by aspartate kinase: ask (KUM_0370).
2. 4-Phospho-L-aspartate <=> L-Aspartate 4-semialdehyde. L-Aspartate 4-semialdehyde + Orthophosphate + NADP+ <=> 4-Phospho-L-aspartate + NADPH + H+ (R02291, EC 1.2.1.11). Catalysed by aspartate-semialdehyde dehydrogenase: asd (KUM_0024).
3. L-Aspartate 4-semialdehyde <=> (2S,4S)-4-Hydroxy-2,3,4,5-tetrahydrodipicolinate. L-Aspartate 4-semialdehyde + Pyruvate <=> (2S,4S)-4-Hydroxy-2,3,4,5-tetrahydrodipicolinate + H2O (R10147, EC 4.3.3.7). Catalysed by 4-hydroxy-tetrahydrodipicolinate synthase: dapA2 (KUM_0327).
4. (2S,4S)-4-Hydroxy-2,3,4,5-tetrahydrodipicolinate <=> 2,3,4,5-Tetrahydrodipicolinate. 2,3,4,5-Tetrahydrodipicolinate + NAD+ + H2O <=> (2S,4S)-4-Hydroxy-2,3,4,5-tetrahydrodipicolinate + NADH + H+ (R04198, EC 1.17.1.8). Catalysed by 4-hydroxy-tetrahydrodipicolinate reductase: dapB (KUM_0700). Alternatively: 2,3,4,5-Tetrahydrodipicolinate + NADP+ + H2O <=> (2S,4S)-4-Hydroxy-2,3,4,5-tetrahydrodipicolinate + NADPH + H+ (R04199, EC 1.17.1.8). Catalysed by 4-hydroxy-tetrahydrodipicolinate reductase: dapB.
5. 2,3,4,5-Tetrahydrodipicolinate <=> N-Succinyl-2-L-amino-6-oxoheptanedioate. Succinyl-CoA + 2,3,4,5-Tetrahydrodipicolinate + H2O <=> CoA + N-Succinyl-2-L-amino-6-oxoheptanedioate (R04365, EC 2.3.1.117). Catalysed by 2,3,4,5-tetrahydropyridine-2,6-dicarboxylate N-succinyltransferase: dapD (KUM_0032).
6. N-Succinyl-2-L-amino-6-oxoheptanedioate <=> N-Succinyl-LL-2,6-diaminoheptanedioate. N-Succinyl-LL-2,6-diaminoheptanedioate + 2-Oxoglutarate <=> N-Succinyl-2-L-amino-6-oxoheptanedioate + L-Glutamate (R04475, EC 2.6.1.17). Catalysed by acetylornithine/N-succinyldiaminopimelate aminotransferase: argD (KUM_1157).
7. N-Succinyl-LL-2,6-diaminoheptanedioate <=> LL-2,6-Diaminoheptanedioate. N-Succinyl-LL-2,6-diaminoheptanedioate + H2O <=> Succinate + LL-2,6-Diaminoheptanedioate (R02734, EC 3.5.1.18). Catalysed by succinyl-diaminopimelate desuccinylase: dapE (KUM_0031).
8. LL-2,6-Diaminoheptanedioate <=> meso-2,6-Diaminoheptanedioate (R02735, EC 5.1.1.7). Catalysed by diaminopimelate epimerase: dapF (KUM_0744).
9. meso-2,6-Diaminoheptanedioate <=> L-Lysine. meso-2,6-Diaminoheptanedioate <=> L-Lysine + CO2 (R00451, EC 4.1.1.20). Catalysed by diaminopimelate decarboxylase: lysA (KUM_0166).

## Reaction sequence 6
1. L-Glutamate <=> L-Glutamyl-tRNA(Glu). tRNA(Glu) + L-Glutamate + ATP <=> L-Glutamyl-tRNA(Glu) + Diphosphate + AMP (R05578, EC 6.1.1.17). Catalysed by glutamyl-tRNA synthetase: gltX (KUM_1012).
2. L-Glutamyl-tRNA(Glu) <=> (S)-4-Amino-5-oxopentanoate. L-Glutamyl-tRNA(Glu) + NADPH + H+ <=> (S)-4-Amino-5-oxopentanoate + tRNA(Glu) + NADP+ (R04109, EC 1.2.1.70). Catalysed by glutamyl-tRNA reductase: KUM_1406.
3. (S)-4-Amino-5-oxopentanoate <=> 5-Aminolevulinate. 5-Aminolevulinate <=> (S)-4-Amino-5-oxopentanoate (R02272, EC 5.4.3.8). Catalysed by glutamate-1-semialdehyde 2,1-aminomutase: hemL (KUM_0993).
4. 5-Aminolevulinate <=> Porphobilinogen. 2 5-Aminolevulinate <=> Porphobilinogen + 2 H2O (R00036, EC 4.2.1.24). Catalysed by porphobilinogen synthase: KUM_0172.
5. Porphobilinogen <=> Hydroxymethylbilane. 4 Porphobilinogen + H2O <=> Hydroxymethylbilane + 4 Ammonia (R00084, EC 2.5.1.61). Catalysed by hydroxymethylbilane synthase: hemC (KUM_0808).
6. Hydroxymethylbilane <=> Uroporphyrinogen III. Hydroxymethylbilane <=> Uroporphyrinogen III + H2O (R03165, EC 4.2.1.75). Catalysed by uroporphyrinogen-III synthase: hemD (KUM_0807).
7. Uroporphyrinogen III <=> Coproporphyrinogen III. Uroporphyrinogen III <=> Coproporphyrinogen III + 4 CO2 (R03197, EC 4.1.1.37). Catalysed by uroporphyrinogen decarboxylase: UroD (KUM_1429).
8. Coproporphyrinogen III <=> Protoporphyrinogen IX. Coproporphyrinogen III + 2 S-Adenosyl-L-methionine <=> Protoporphyrinogen IX + 2 CO2 + 2 L-Methionine + 2 5'-Deoxyadenosine (R06895, EC 1.3.98.3). Catalysed by oxygen-independent coproporphyrinogen III oxidase: KUM_0920.
9. Protoporphyrinogen IX <=> Protoporphyrin. Protoporphyrinogen IX + 3 Acceptor <=> Protoporphyrin + 3 Reduced acceptor (R12605, EC 1.3.99.-). Catalysed by protoporphyrinogen IX oxidase: KUM_0393.
10. Protoporphyrin <=> Heme. Protoporphyrin + Fe2+ <=> Heme + 2 H+ (R00310, EC 4.98.1.1). Catalysed by protoporphyrin/coproporphyrin ferrochelatase: hemH (KUM_0704).

## Reaction sequence 7
1. Malonyl-[acyl-carrier protein] <=> Malonyl-[acp] methyl ester. S-Adenosyl-L-methionine + Malonyl-[acyl-carrier protein] <=> S-Adenosyl-L-homocysteine + Malonyl-[acp] methyl ester (R09543, EC 2.1.1.197). Catalysed by malonyl-CoA O-methyltransferase: KUM_1261, KUM_1326.
2. Malonyl-[acp] methyl ester <=> 3-Ketoglutaryl-[acp] methyl ester. Malonyl-[acp] methyl ester + Malonyl-[acyl-carrier protein] <=> 3-Ketoglutaryl-[acp] methyl ester + CO2 + Acyl-carrier protein (R10115, EC 2.3.1.179). Catalysed by 3-oxoacyl-[acyl-carrier-protein] synthase II: fabF.
3. 3-Ketoglutaryl-[acp] methyl ester <=> 3-Hydroxyglutaryl-[acp] methyl ester. 3-Ketoglutaryl-[acp] methyl ester + NADPH + H+ <=> 3-Hydroxyglutaryl-[acp] methyl ester + NADP+ (R10116, EC 1.1.1.100). Catalysed by 3-oxoacyl-[acyl-carrier protein] reductase: fabG.
4. 3-Hydroxyglutaryl-[acp] methyl ester <=> Enoylglutaryl-[acp] methyl ester. 3-Hydroxyglutaryl-[acp] methyl ester <=> Enoylglutaryl-[acp] methyl ester + H2O (R10117, EC 4.2.1.59). Catalysed by 3-hydroxyacyl-[acyl-carrier-protein] dehydratase: fabZ.
5. Enoylglutaryl-[acp] methyl ester <=> Glutaryl-[acp] methyl ester. Enoylglutaryl-[acp] methyl ester + NADPH + H+ <=> Glutaryl-[acp] methyl ester + NADP+ (R10118, EC 1.3.1.10). Catalysed by enoyl-[acyl-carrier protein] reductase I: envM.
6. Glutaryl-[acp] methyl ester <=> 3-Ketopimeloyl-[acp] methyl ester. Glutaryl-[acp] methyl ester + Malonyl-[acyl-carrier protein] <=> 3-Ketopimeloyl-[acp] methyl ester + CO2 + Acyl-carrier protein (R10119, EC 2.3.1.179). Catalysed by 3-oxoacyl-[acyl-carrier-protein] synthase II: fabF.
7. 3-Ketopimeloyl-[acp] methyl ester <=> 3-Hydroxypimeloyl-[acp] methyl ester. 3-Ketopimeloyl-[acp] methyl ester + NADPH + H+ <=> 3-Hydroxypimeloyl-[acp] methyl ester + NADP+ (R10120, EC 1.1.1.100). Catalysed by 3-oxoacyl-[acyl-carrier protein] reductase: fabG.
8. 3-Hydroxypimeloyl-[acp] methyl ester <=> Enoylpimeloyl-[acp] methyl ester. 3-Hydroxypimeloyl-[acp] methyl ester <=> Enoylpimeloyl-[acp] methyl ester + H2O (R10121, EC 4.2.1.59). Catalysed by 3-hydroxyacyl-[acyl-carrier-protein] dehydratase: fabZ.
9. Enoylpimeloyl-[acp] methyl ester <=> Pimeloyl-[acyl-carrier protein] methyl ester. Enoylpimeloyl-[acp] methyl ester + NADPH + H+ <=> Pimeloyl-[acyl-carrier protein] methyl ester + NADP+ (R10122, EC 1.3.1.10). Catalysed by enoyl-[acyl-carrier protein] reductase I: envM.
10. Pimeloyl-[acyl-carrier protein] methyl ester <=> Pimeloyl-[acyl-carrier protein]. Pimeloyl-[acyl-carrier protein] methyl ester + H2O <=> Pimeloyl-[acyl-carrier protein] + Methanol (R09725, EC 3.1.1.85). Catalysed by pimeloyl-[acyl-carrier protein] methyl ester esterase: KUM_1327.

## Reaction sequence 8
1. ADP <=> dADP. dADP + Thioredoxin disulfide + H2O <=> Thioredoxin + ADP (R02017, EC 1.17.4.1). Catalysed by ribonucleoside-diphosphate reductase alpha chain: nrdA (KUM_0017); ribonucleoside-diphosphate reductase beta chain: nrdB (KUM_0018).
2. dADP <=> dATP. ATP + dADP <=> ADP + dATP (R01137, EC 2.7.4.6). Catalysed by nucleoside-diphosphate kinase: ndk (KUM_0801).
3. New starting compound: GDP <=> dGDP. dGDP + Thioredoxin disulfide + H2O <=> GDP + Thioredoxin (R02019, EC 1.17.4.1). Catalysed by ribonucleoside-diphosphate reductase alpha chain: nrdA; ribonucleoside-diphosphate reductase beta chain: nrdB.
4. dGDP <=> dGTP. ATP + dGDP <=> ADP + dGTP (R01857, EC 2.7.4.6). Catalysed by nucleoside-diphosphate kinase: ndk.
5. New starting compound: CDP <=> dCDP. dCDP + Thioredoxin disulfide + H2O <=> Thioredoxin + CDP (R02024, EC 1.17.4.1). Catalysed by ribonucleoside-diphosphate reductase alpha chain: nrdA; ribonucleoside-diphosphate reductase beta chain: nrdB.
6. dCDP <=> dCTP. ATP + dCDP <=> ADP + dCTP (R02326, EC 2.7.4.6). Catalysed by nucleoside-diphosphate kinase: ndk.
7. New starting compound: UDP <=> dUDP. dUDP + Thioredoxin disulfide + H2O <=> Thioredoxin + UDP (R02018, EC 1.17.4.1). Catalysed by ribonucleoside-diphosphate reductase alpha chain: nrdA; ribonucleoside-diphosphate reductase beta chain: nrdB.
8. dUDP <=> dUTP. ATP + dUDP <=> ADP + dUTP (R02331, EC 2.7.4.6). Catalysed by nucleoside-diphosphate kinase: ndk.

## Reaction sequence 9
1. GTP <=> Formamidopyrimidine nucleoside triphosphate. Reaction R00428 (KUM_0971, KUM_0295), as in step 1 of reaction sequence 3.
2. Formamidopyrimidine nucleoside triphosphate <=> 2,5-Diaminopyrimidine nucleoside triphosphate. Reaction R05046 (KUM_0971, KUM_0295), as in step 2 of reaction sequence 3.
3. 2,5-Diaminopyrimidine nucleoside triphosphate <=> 2,5-Diamino-6-(5'-triphosphoryl-3',4'-trihydroxy-2'-oxopentyl)-amino-4-oxopyrimidine. Reaction R05048 (KUM_0971, KUM_0295), as in step 3 of reaction sequence 3.
4. 2,5-Diamino-6-(5'-triphosphoryl-3',4'-trihydroxy-2'-oxopentyl)-amino-4-oxopyrimidine <=> 7,8-Dihydroneopterin 3'-triphosphate. Reaction R04639 (KUM_0971, KUM_0295), as in step 4 of reaction sequence 3.
5. 7,8-Dihydroneopterin 3'-triphosphate <=> 6-Carboxy-5,6,7,8-tetrahydropterin. 7,8-Dihydroneopterin 3'-triphosphate + H2O <=> 6-Carboxy-5,6,7,8-tetrahydropterin + Acetaldehyde + Triphosphate (R09959, EC 4.1.2.50). Catalysed by 6-pyruvoyltetrahydropterin/6-carboxytetrahydropterin synthase: KUM_1401.
6. 6-Carboxy-5,6,7,8-tetrahydropterin <=> 7-Carboxy-7-carbaguanine. 6-Carboxy-5,6,7,8-tetrahydropterin <=> 7-Carboxy-7-carbaguanine + Ammonia (R10002, EC 4.3.99.3). Catalysed by 7-carboxy-7-deazaguanine synthase: KUM_1402.
7. 7-Carboxy-7-carbaguanine <=> 7-Cyano-7-carbaguanine. 2 ATP + Ammonia + 7-Carboxy-7-carbaguanine <=> 2 AMP + 2 Diphosphate + 7-Cyano-7-carbaguanine (R09978, EC 6.3.4.20). Catalysed by 7-cyano-7-deazaguanine synthase: KUM_1400.
8. 7-Cyano-7-carbaguanine <=> 7-Aminomethyl-7-carbaguanine. 7-Aminomethyl-7-carbaguanine + 2 NADP+ <=> 7-Cyano-7-carbaguanine + 2 NADPH + 2 H+ (R07605, EC 1.7.1.13). Catalysed by 7-cyano-7-deazaguanine reductase: queF (KUM_1321).

## Reaction sequence 10
1. D-Fructose 6-phosphate <=> D-Glucosamine 6-phosphate. L-Glutamine + D-Fructose 6-phosphate <=> L-Glutamate + D-Glucosamine 6-phosphate (R00768, EC 2.6.1.16). Catalysed by glutamine---fructose-6-phosphate transaminase (isomerizing): KUM_0486, glmS (KUM_1122).
2. D-Glucosamine 6-phosphate <=> alpha-D-Glucosamine 1-phosphate. alpha-D-Glucosamine 1-phosphate <=> D-Glucosamine 6-phosphate (R02060, EC 5.4.2.10). Catalysed by phosphoglucosamine mutase: glmM (KUM_0684).
3. alpha-D-Glucosamine 1-phosphate <=> N-Acetyl-alpha-D-glucosamine 1-phosphate. Acetyl-CoA + alpha-D-Glucosamine 1-phosphate <=> CoA + N-Acetyl-alpha-D-glucosamine 1-phosphate (R05332, EC 2.3.1.157). Catalysed by bifunctional UDP-N-acetylglucosamine pyrophosphorylase / glucosamine-1-phosphate N-acetyltransferase: glmU (KUM_1275).
4. N-Acetyl-alpha-D-glucosamine 1-phosphate <=> UDP-N-acetyl-alpha-D-glucosamine. UTP + N-Acetyl-alpha-D-glucosamine 1-phosphate <=> Diphosphate + UDP-N-acetyl-alpha-D-glucosamine (R00416, EC 2.7.7.23). Catalysed by bifunctional UDP-N-acetylglucosamine pyrophosphorylase / glucosamine-1-phosphate N-acetyltransferase: glmU.
5. UDP-N-acetyl-alpha-D-glucosamine <=> UDP-N-acetyl-3-(1-carboxyvinyl)-D-glucosamine. Phosphoenolpyruvate + UDP-N-acetyl-alpha-D-glucosamine <=> UDP-N-acetyl-3-(1-carboxyvinyl)-D-glucosamine + Orthophosphate (R00660, EC 2.5.1.7). Catalysed by UDP-N-acetylglucosamine 1-carboxyvinyltransferase: murA (KUM_1109).
6. UDP-N-acetyl-3-(1-carboxyvinyl)-D-glucosamine <=> UDP-N-acetylmuramate. UDP-N-acetylmuramate + NAD+ <=> UDP-N-acetyl-3-(1-carboxyvinyl)-D-glucosamine + NADH + H+ (R03191, EC 1.3.1.98). Catalysed by UDP-N-acetylmuramate dehydrogenase: murB (KUM_0697). Alternatively: UDP-N-acetylmuramate + NADP+ <=> UDP-N-acetyl-3-(1-carboxyvinyl)-D-glucosamine + NADPH + H+ (R03192, EC 1.3.1.98). Catalysed by UDP-N-acetylmuramate dehydrogenase: murB.

## Reaction sequence 11
1. L-Aspartate <=> 4-Phospho-L-aspartate. Reaction R00480 (ask), as in step 1 of reaction sequence 5.
2. 4-Phospho-L-aspartate <=> L-Aspartate 4-semialdehyde. Reaction R02291 (asd), as in step 2 of reaction sequence 5.
3. L-Aspartate 4-semialdehyde <=> L-Homoserine. L-Homoserine + NAD+ <=> L-Aspartate 4-semialdehyde + NADH + H+ (R01773, EC 1.1.1.3). Catalysed by homoserine dehydrogenase: KUM_0474. Alternatively: L-Homoserine + NADP+ <=> L-Aspartate 4-semialdehyde + NADPH + H+ (R01775, EC 1.1.1.3). Catalysed by homoserine dehydrogenase: KUM_0474.
4. L-Homoserine <=> O-Phospho-L-homoserine. ATP + L-Homoserine <=> ADP + O-Phospho-L-homoserine (R01771, EC 2.7.1.39). Catalysed by homoserine kinase type II: thrB (KUM_0014).
5. O-Phospho-L-homoserine <=> L-Threonine. O-Phospho-L-homoserine + H2O <=> L-Threonine + Orthophosphate (R01466, EC 4.2.3.1). Catalysed by threonine synthase: thrC (KUM_0475).

## Reaction sequence 12
1. UDP <=> dUDP. Reaction R02018 (nrdA, nrdB), as in step 7 of reaction sequence 8.
2. dUDP <=> dUTP. Reaction R02331 (ndk), as in step 8 of reaction sequence 8.
3. dUTP <=> dUMP. dUTP + H2O <=> dUMP + Diphosphate (R02100, EC 3.6.1.23). Catalysed by dUTP diphosphatase: dut (KUM_0274).
4. dUMP <=> dTMP. dUMP + 5,10-Methylenetetrahydrofolate <=> Dihydrofolate + dTMP (R02101, EC 2.1.1.45). Catalysed by thymidylate synthase: KUM_1286.
5. dTMP <=> dTDP. ATP + dTMP <=> ADP + dTDP (R02094, EC 2.7.4.9). Catalysed by dTMP kinase: tmk (KUM_0078).
6. dTDP <=> dTTP. ATP + dTDP <=> ADP + dTTP (R02093, EC 2.7.4.6). Catalysed by nucleoside-diphosphate kinase: ndk.

## Reaction sequence 13
1. IMP <=> Xanthosine 5'-phosphate. IMP + NAD+ + H2O <=> Xanthosine 5'-phosphate + NADH + H+ (R01130, EC 1.1.1.205). Catalysed by IMP dehydrogenase: guaB (KUM_0838).

The pathway described above: Metabolic pathways - Taylorella asinigenitalis 14/45
KEGG pathway tat01100
Class: Pathway map
